Pyruvate metabolism in Bacillus cereus VDM053
Subsystem of AGORA2 Bacillus cereus VDM053, a genome-scale metabolic model of Bacillus cereus VDM053, version 2.01. It holds 24 reactions and 58 genes.

1. aldehyde dehydrogenase (aminoacetaldehyde, nad[c]), EC 1.2.1.3
   Aminoacetaldehyde + Water + Nicotinamide adenine dinucleotide <-> Glycine + 2 proton + Nicotinamide adenine dinucleotide - reduced  (cytosol)
   Genes: WP_016129654.1 or IKQ_RS07625 or WP_016128971.1 or IKQ_RS18810 or WP_033670142.1 or IKQ_RS18370

2. (R)-Acetoin racemase
   (R)-Acetoin <-> (S)-Acetoin  (cytosol)
   Genes: WP_000589964.1 or IKQ_RS20580

3. 2-Oxogluterate synthase, EC 1.2.4.2, 1.8.1.4, 2.3.1.61
   Carbon dioxide + Nicotinamide adenine dinucleotide - reduced + Succinyl-CoA -> 2-Oxoglutarate + Coenzyme A + Nicotinamide adenine dinucleotide  (cytosol)
   Genes: IKQ_RS07530 or IKQ_RS07525

4. alcohol dehydrogenase (glycerol), EC 1.1.1.1
   D-Glyceraldehyde + proton + Nicotinamide adenine dinucleotide - reduced <-> Glycerol + Nicotinamide adenine dinucleotide  (cytosol)
   Genes: IKQ_RS23120 or IKQ_RS14520 or WP_016128747.1 or WP_000644504.1 or IKQ_RS12230 or WP_001158507.1

5. alcohol dehydrogenase (butanol), EC 1.1.1.-
   butanol + Nicotinamide adenine dinucleotide <-> Butanal + proton + Nicotinamide adenine dinucleotide - reduced  (cytosol)
   Genes: unknown gene and (WP_016130111.1 or IKQ_RS19595)

6. S lactate acetaldehyde lyase formate forming
   L-lactate -> Acetaldehyde + Formate  (cytosol)
   Genes: IKQ_RS10425

7. acetaldehyde dehydrogenase (acetylating), EC 1.2.1.10
   Acetaldehyde + Coenzyme A + Nicotinamide adenine dinucleotide <-> Acetyl-CoA + proton + Nicotinamide adenine dinucleotide - reduced  (cytosol)
   Genes: WP_000416720.1 or IKQ_RS23120

8. Acetyl-CoA:carbon-dioxide ligase (ADP-forming), EC 6.4.1.2
   Acetyl-CoA + Carboxybiotin-carboxyl-carrier protein -> Holocarboxylase (biotin covalent bound to Lys residue of apoC) + Malonyl-CoA  (cytosol)
   Genes: IKQ_RS24215 and (IKQ_RS06245 or IKQ_RS24210)

9. phosphotransacetylase, EC 2.3.1.8
   Acetyl-CoA + hydrogenphosphate <-> Acetyl phosphate + Coenzyme A  (cytosol)
   Genes: WP_000067219.1 or IKQ_RS30030

10. acetate kinase, EC 2.7.2.1
   Acetate + ATP <-> Acetyl phosphate + ADP  (cytosol)
   Genes: WP_000034571.1 or IKQ_RS24395

11. L-Lactate dehydrogenase, irreversible
   2 Ferricytochrome c + L-lactate -> 2 Ferrocytochrome C + 2 proton + Pyruvate  (cytosol)
   Genes: IKQ_RS10600 or IKQ_RS25655 or WP_016130797.1 or IKQ_RS28090 or WP_000715316.1 or WP_000715333.1

12. 2-aceto-2-hydroxybutanoate synthase, EC 2.2.1.6
   2-Oxobutanoate + proton + Pyruvate -> (S)-2-Aceto-2-hydroxybutanoate + Carbon dioxide  (cytosol)
   Genes: WP_000392594.1 or WP_000103526.1

13. 4-hydroxy-2-oxohexanoate pyruvate-lyase (propanal-forming)
   Propanal + Pyruvate <-> 4-Hydroxy-2-oxohexanoate  (cytosol)
   Genes: WP_016129237.1 or IKQ_RS11390

14. D-Lactate Dehydrogenase, EC 1.1.1.28
   D-lactate + Nicotinamide adenine dinucleotide <-> proton + Nicotinamide adenine dinucleotide - reduced + Pyruvate  (cytosol)

15. pyruvate formate lyase, EC 2.3.1.54
   Coenzyme A + Pyruvate -> Acetyl-CoA + Formate  (cytosol)
   Genes: IKQ_RS01890 or IKQ_RS01895

16. pyruvate oxidase, EC 1.2.2.2
   Water + Pyruvate + Ubiquinone-8 -> Acetate + Carbon dioxide + Ubiquinol-8  (cytosol)
   Genes: IKQ_RS13095

17. pyruvate decarboxylase, EC 4.1.1.1
   proton + Pyruvate -> Acetaldehyde + Carbon dioxide  (cytosol)
   Genes: IKQ_RS14220 or IKQ_RS14220

18. pyruvate oxidase, EC 1.2.3.3
   proton + O2 + hydrogenphosphate + Pyruvate -> Acetyl phosphate + Carbon dioxide + Hydrogen peroxide  (cytosol)
   Genes: WP_016129386.1

19. L-Lactate dehydrogenase (ubiquinone), EC 1.1.2.3
   L-lactate + Ubiquinone-8 -> Pyruvate + Ubiquinol-8  (cytosol)
   Genes: IKQ_RS10600 or IKQ_RS25655 or IKQ_RS28090 or WP_000715316.1 or WP_000715333.1 or WP_016130797.1

20. L-Lactate dehydrogenase (menaquinone), EC 1.1.2.3
   L-lactate + Menaquinone 8 -> Menaquinol 8 + Pyruvate  (cytosol)
   Genes: WP_016130797.1 or IKQ_RS28090 or WP_000715316.1 or WP_000715333.1 or IKQ_RS10600 or IKQ_RS25655

21. Malic Enzyme (NADP), EC 1.1.1.40
   L-malate + Nicotinamide adenine dinucleotide phosphate -> Carbon dioxide + Nicotinamide adenine dinucleotide phosphate - reduced + Pyruvate  (cytosol)
   Genes: IKQ_RS24225 or IKQ_RS04055

22. Methylglyoxal Synthase, EC 4.2.3.3
   Dihydroxyacetone phosphate -> methylglyoxal + hydrogenphosphate  (cytosol)
   Genes: IKQ_RS08900 or WP_000684753.1

23. Lactoylglutathione Lyase, EC 4.4.1.5
   Reduced glutathione + methylglyoxal -> (R)-S-lactoylglutathionate(1-)  (cytosol)
   Genes: WP_016129873.1 or WP_016129732.1 or WP_016129758.1 or IKQ_RS12680 or IKQ_RS29025 or WP_016129951.1 or IKQ_RS16100 or WP_016129344.1 or IKQ_RS05345

24. Hydroxyacylglutathione Hydrolase, EC 3.1.2.6
   Water + (R)-S-lactoylglutathionate(1-) -> Reduced glutathione + proton + D-lactate  (cytosol)
   Genes: WP_016128742.1 or WP_016130640.1 or IKQ_RS21975